Purine synthesis in Streptococcus pneumoniae SV35
Subsystem of AGORA2 Streptococcus pneumoniae SV35, a genome-scale metabolic model of Streptococcus pneumoniae SV35, version 2.01. It holds 11 reactions and 9 genes.

reaction | equation | compartment | EC | gene rule | PMID
ADSL1r: adenylsuccinate lyase | N6-(1,2-Dicarboxyethyl)-AMP <=> AMP + Fumarate | cytosol | 4.3.2.2 | CGSSPSV35_RS04935 | -
ADSL2r: adenylosuccinate lyase | (S)-2-[5-Amino-1-(5-phospho-D-ribosyl)imidazole-4-carboxamido]succinate <=> 5-Amino-1-(5-Phospho-D-ribosyl)imidazole-4-carboxamide + Fumarate | cytosol | 4.3.2.2 | CGSSPSV35_RS04935 | -
AICART: Phosphoribosylaminoimidazolecarboxamide Formyltransferase | 10-Formyltetrahydrofolate + 5-Amino-1-(5-Phospho-D-ribosyl)imidazole-4-carboxamide <=> 5-Formamido-1-(5-phospho-D-ribosyl)imidazole-4-carboxamide + 5,6,7,8-Tetrahydrofolate | cytosol | 2.1.2.3 | 497738.3.243_12.peg | -
IMPC: IMP Cyclohydrolase | H2O + IMP <=> 5-Formamido-1-(5-phospho-D-ribosyl)imidazole-4-carboxamide | cytosol | 2.1.2.3, 3.5.4.10 | 497738.3.243_12.peg | -
GLUPRT: Glutamine Phosphoribosyldiphosphate Amidotransferase | L-glutamine + H2O + 5-Phospho-alpha-D-ribose 1-diphosphate => L-glutamate + Diphosphate + 5-Phospho-beta-D-ribosylamine | cytosol | 2.4.2.14 | 497738.3.239.peg | -
PRAGS: phosphoribosylglycinamide synthetase | ATP + Glycine + 5-Phospho-beta-D-ribosylamine => ADP + N1-(5-Phospho-D-ribosyl)glycinamide + H+ + phosphate | cytosol | 6.3.4.13 | 497738.3.244.peg | -
GARFTi: phosphoribosylglycinamide formyltransferase, irreversible | 10-Formyltetrahydrofolate + N1-(5-Phospho-D-ribosyl)glycinamide => N2-Formyl-N1-(5-phospho-D-ribosyl)glycinamide + H+ + 5,6,7,8-Tetrahydrofolate | cytosol | 2.1.2.2 | 497738.3.241_3.peg | -
PRFGS: Phosphoribosylformylglycinamidine Synthase | ATP + N2-Formyl-N1-(5-phospho-D-ribosyl)glycinamide + L-glutamine + H2O => ADP + 2-(Formamido)-N1-(5-phospho-D-ribosyl)acetamidine + L-glutamate + H+ + phosphate | cytosol | 6.3.5.3 | 497738.3.238_5_6.peg or 497738.3.238_5_6.peg | -
PRAIS: phosphoribosylaminoimidazole synthase | ATP + 2-(Formamido)-N1-(5-phospho-D-ribosyl)acetamidine => ADP + 5-amino-1-(5-phospho-D-ribosyl)imidazole + 2 H+ + phosphate | cytosol | 6.3.3.1 | 497738.3.240_8.peg | -
AIRC4: Phosphoribosylaminoimidazole carboxylase | 5-amino-1-(5-phospho-D-ribosyl)imidazole + ATP + Bicarbonate => 5-amino-1-(5-phospho-D-ribosyl)imidazole-4-carboxylate + ADP + H+ + phosphate | cytosol | 4.1.1.21 | 497738.3.247_9.peg | -
PRASCSi: phosphoribosylaminoimidazolesuccinocarboxamide synthase | 5-amino-1-(5-phospho-D-ribosyl)imidazole-4-carboxylate + L-aspartate + ATP => (S)-2-[5-Amino-1-(5-phospho-D-ribosyl)imidazole-4-carboxamido]succinate + ADP + H+ + phosphate | cytosol | 6.3.2.6 | 497738.3.237_10.peg | -